Plant polysaccharide degradation in Streptococcus agalactiae STIR CD 24
Subsystem of AGORA2 Streptococcus agalactiae STIR CD 24, a genome-scale metabolic model of Streptococcus agalactiae STIR CD 24, version 2.01. It holds 5 reactions and 4 genes.

reaction | equation | compartment | EC | gene rule | PMID
UDP-apiose:apigenin 7-O-beta-D-glucoside 2-O-beta-D-apiofuranosyltransferase | Apigenin 7-O-beta-D-glucoside + UDP-apiose <=> Apigenin 7-O-[beta-D-apiosyl-(1->2)-beta-D-glucoside] + proton + UDP | cytosol | - | SAG0128_RS112140 | -
Digalacturonate hydrolase | Digalacturonate + Water <=> 2 D-Galacturonate | cytosol | - | SAG0128_RS116410 | -
a-galactosidase (melibiose) | Water + Melibiose => D-Galactose + D-glucose | cytosol | 3.2.1.22 | SAG0128_RS119450 or WP_001122132.1 | -
a-galactosidase (stachyose) | Water + Stachyose <=> D-Galactose + Raffinose | cytosol | 3.2.1.22 | SAG0128_RS119450 or WP_001122132.1 | -
Raffinose galactohydrolase | Water + Raffinose => D-Galactose + Sucrose | cytosol | 3.2.1.22 | WP_001122132.1 or SAG0128_RS119450 | -

Genes: SAG0128_RS112140, SAG0128_RS116410, SAG0128_RS119450, WP_001122132.1